Pantothenate and CoA biosynthesis in Yarrowia lipolytica CLIB122
Subsystem of blankName (SysBioChalmers/Yarrowia_Multifactor), a genome-scale metabolic model of Yarrowia lipolytica CLIB122. It holds 12 reactions and 11 genes.

reaction | equation | compartment | EC | gene rule | PMID
334: dephospho-CoA kinase | ATP [mitochondrion] + 3'-dephospho-CoA [mitochondrion] + 2.57974 prot_Q6C296 [cytoplasm] -> ADP [mitochondrion] + H+_p+1 [mitochondrion] + CoA [mitochondrion] | several | - | YALI0F09625g | -
96: acetohydroxy acid isomeroreductase | 2-acetyllactic acid [mitochondrion] + NADPH [mitochondrion] + H+_p+1 [mitochondrion] + 12.517 prot_Q6CAF8 [cytoplasm] -> (R)-2,3-dihydroxy-3-methylbutanoate [mitochondrion] + NADP(+) [mitochondrion] | several | - | YALI0D03135g | -
63: 3-methyl-2-oxobutanoate hydroxymethyltransferase | 5,10-methylenetetrahydrofolate [mitochondrion] + H2O [mitochondrion] + 3-methyl-2-oxobutanoate [mitochondrion] + 2.77408 prot_Q6CE35 [cytoplasm] -> 2-dehydropantoate [mitochondrion] + THF [mitochondrion] | several | - | YALI0B18898g | -
iYL0472: ATP:pantothenate 4'-phosphotransferase | ATP + pantetheine + 0.157847 prot_Q6CAG1 -> H+_p+1 + ADP + pantetheine 4'-phosphate | cytoplasm | - | YALI0D03069g | -
19: 2-dehydropantoate 2-reductase | H+_p+1 + NADPH + 2-dehydropantoate + 0.35014 prot_Q6C0X8 -> NADP(+) + (R)-pantoate | cytoplasm | - | YALI0F20900g | -
843: pantothenate synthase | ATP + beta-alanine + (R)-pantoate + 1.08464 prot_Q6CFK9 -> H+_p+1 + diphosphate + (R)-pantothenate + AMP | cytoplasm | - | YALI0B06006g | -
841: pantetheine-phosphate adenylyltransferase | H+_p+1 + ATP + pantetheine 4'-phosphate + 0.372439 prot_Q6C8I1 -> diphosphate + 3'-dephospho-CoA | cytoplasm | - | YALI0D19426g | -
1736: dephospho-CoA kinase | ATP + 3'-dephospho-CoA + 2.57974 prot_Q6C296 -> H+_p+1 + ADP + CoA | cytoplasm | - | YALI0F09625g | -
906: phosphopantothenoylcysteine decarboxylase | H+_p+1 + N-[(R)-4-phosphonopantothenoyl]-L-cysteine + 4.30163 prot_Q6C6T7 + 5.25402 prot_Q6CCV1 -> CO2 + pantetheine 4'-phosphate | cytoplasm | - | YALI0E06413g and YALI0C06281g | -
842: pantothenate kinase | ATP + (R)-pantothenate + 2.85325 prot_Q6C7T7 -> H+_p+1 + ADP + (R)-4'-phosphopantothenic acid | cytoplasm | - | YALI0D25476g | -
905: phosphopantothenate-cysteine ligase | CTP + L-cysteine + (R)-4'-phosphopantothenic acid + 3.66178 prot_Q6CCS2 -> H+_p+1 + diphosphate + N-[(R)-4-phosphonopantothenoyl]-L-cysteine + CMP | cytoplasm | - | YALI0C06996g | -
iYL0477: ATP:pantothenate 4'-phosphotransferase | ATP + N-pantothenoylcysteine + 6.87579 prot_Q6C7T7 -> H+_p+1 + ADP + N-[(R)-4-phosphonopantothenoyl]-L-cysteine | cytoplasm | - | YALI0D25476g | -

Genes: YALI0F09625g, YALI0F20900g, YALI0B18898g, YALI0D19426g, YALI0D25476g, YALI0B06006g, YALI0C06996g, YALI0E06413g, YALI0C06281g, YALI0D03135g, YALI0D03069g